Unconfirmed_Organism:___SEED_model (rprops/Ramlibacter--CW): Peptidoglycan biosynthesis
Organism: an organism or community that the file does not name
6 reactions and 4 genes.
The model file names no subsystems; reactions are grouped by the subsystem or pathway that their identifiers have in BiGG, VMH, KEGG or MetaCyc, so a group may be only a fragment of its pathway.

1. UDPMurAcoyl L Ala D gamma Glu L Lys D Ala D Ala undecaprenyl phosphate phospho N acetylmuramoyl pentapeptide transferase (rxn03903_c0), EC 2.7.8.13
   Undecaprenylphosphate + UDPMurAc(oyl-L-Ala-D-gamma-Glu-L-Lys-D-Ala-D-Ala) ⇌ UMP + MurAc(oyl-L-Ala-D-gamma-Glu-L-Lys-D-Ala-D-Ala)-diphospho- undecaprenol  (cytosol_0)
   Genes: Ga0182879_110016

2. UDP N acetylmuramoyl L alanyl gamma D glutamyl meso 2 6 diaminopimeloyl D alanyl D alanine undecaprenyl phosphate phospho N acetylmuramoyl pentapeptide transferase (rxn03904_c0), EC 2.7.8.13
   Undecaprenylphosphate + UDP-N-acetylmuramoyl-L-alanyl-D-glutamyl-6-carboxy-L-lysyl-D-alanyl- D-alanine ⇌ UMP + Undecaprenyl-diphospho-N-acetylmuramoyl-L-alanyl-D-glutamyl-meso-2-6-diaminopimeloyl-D-alanyl-D-alanine  (cytosol_0)
   Genes: Ga0182879_110016

3. UDP N acetyl D glucosamine undecaprenyl diphospho N acetylmuramoyl L alanyl gamma D glutamyl meso 2 6 diaminopimeloyl D alanyl D alanine 4 beta N acetylglucosaminlytransferase (rxn03408_c0), EC 2.4.1.227
   UDP-N-acetylglucosamine + Undecaprenyl-diphospho-N-acetylmuramoyl-L-alanyl-D-glutamyl-meso-2-6-diaminopimeloyl-D-alanyl-D-alanine ⇌ UDP + Undecaprenyl-diphospho-N-acetylmuramoyl--N-acetylglucosamine-L-ala-D-glu-meso-2-6-diaminopimeloyl-D-ala-D-ala  (cytosol_0)
   Genes: Ga0182879_110019

4. UDP N acetyl D glucosamine N acetyl alpha D muramyloyl L Ala gamma D Glu L Lys D Ala D Ala diphosphoundecaprenol 4 beta N acetylglucosaminlytransferase (rxn03933_c0), EC 2.4.1.227
   UDP-N-acetylglucosamine + MurAc(oyl-L-Ala-D-gamma-Glu-L-Lys-D-Ala-D-Ala)-diphospho- undecaprenol ⇌ UDP + Undecaprenyl-diphospho-N-acetylmuramoyl-(N-acetylglucosamine)-L-alanyl-gamma-D-glutamyl-L-lysyl-D-alanyl-D-alanine  (cytosol_0)
   Genes: Ga0182879_110019

5. Undecaprenyl diphospho N acetylmuramoyl N acetylglucosamine L alanyl gamma D glutamyl L lysyl D alanyl D alanine ammonia ligase ADP forming (rxn03407_c0), EC 6.3.5.-
   ATP + NH3 + Undecaprenyl-diphospho-N-acetylmuramoyl-(N-acetylglucosamine)-L-alanyl-gamma-D-glutamyl-L-lysyl-D-alanyl-D-alanine → ADP + Phosphate + H+ + Undecaprenyl-diphospho-N-acetylmuramoyl-(N-acetylglucosamine)-L-alanyl-D-isoglutaminyl-L-lysyl-D-alanyl-D-alanine  (cytosol_0)
   Genes: Ga0182879_105825

6. UDP N acetylmuramoyl L alanyl D glutamate L lysine gamma ligase ADP forming (rxn02009_c0), EC 6.3.2.7
   ATP + L-Lysine + UDP-N-acetylmuramoyl-L-alanyl-D-glutamate ⇌ ADP + Phosphate + H+ + UDP-N-acetylmuramoyl-L-alanyl-D-glutamyl-L-lysine  (cytosol_0)
   Genes: Ga0182879_103167